Cardiolipin Biosynthesis CL(a-13:0/i-14:0/i-17:0/i-18:0) (SMP0046108, PW047014)

Organism: Homo sapiens
Category: Disease

Steps:
1. NADH + Dihydroxyacetone phosphate + Hydrogen Ion => NAD + Glycerol 3-phosphate; catalyst: Glycerol-3-phosphate dehydrogenase [NAD(+)], cytoplasmic (GPD1)
2. Anteisotridecanoyl-CoA + Glycerol 3-phosphate => Coenzyme A + LPA(a-13:0/0:0); catalyst: Glycerol-3-phosphate acyltransferase 1, mitochondrial (GPAM)
3. LPA(a-13:0/0:0) + Isotetradecanoyl-CoA => Coenzyme A + PA(a-13:0/i-14:0); catalyst: 1-acyl-sn-glycerol-3-phosphate acyltransferase epsilon (AGPAT5)
4. Cytidine triphosphate + PA(a-13:0/i-14:0) => CDP-DG(a-13:0/i-14:0) + Pyrophosphate; catalyst: Phosphatidate cytidylyltransferase 2 (CDS2); EC 2.7.7.41
5. CDP-DG(a-13:0/i-14:0) + Glycerol 3-phosphate => Cytidine monophosphate + PGP(a-13:0/i-14:0); catalyst: CDP-diacylglycerol--glycerol-3-phosphate 3-phosphatidyltransferase, mitochondrial (PGS1); EC 2.7.8.5
6. Water + PGP(a-13:0/i-14:0) => PG(a-13:0/i-14:0) + Phosphate; catalyst: Phosphatidylglycerophosphatase and protein-tyrosine phosphatase 1 (PTPMT1)
7. CDP-DG(i-17:0/i-18:0) + PG(a-13:0/i-14:0) => Cytidine monophosphate + CL(a-13:0/i-14:0/i-17:0/i-18:0); catalyst: Cardiolipin synthase (CRLS1)

Linked pathways:
Glycolysis via Dihydroxyacetone phosphate

Proteins:
Phosphatidate cytidylyltransferase 2 (CDS2, O95674); Cardiolipin synthase (CRLS1, Q9UJA2); CDP-diacylglycerol--glycerol-3-phosphate 3-phosphatidyltransferase, mitochondrial (PGS1, Q32NB8); Glycerol-3-phosphate acyltransferase 1, mitochondrial (GPAM, Q9HCL2); Glycerol-3-phosphate dehydrogenase [NAD(+)], cytoplasmic (GPD1, P21695); Phosphatidylglycerophosphatase and protein-tyrosine phosphatase 1 (PTPMT1, Q8WUK0); 1-acyl-sn-glycerol-3-phosphate acyltransferase epsilon (AGPAT5, Q9NUQ2)

Metabolites:
Anteisotridecanoyl-CoA; CDP-DG(a-13:0/i-14:0); CDP-DG(i-17:0/i-18:0); CL(a-13:0/i-14:0/i-17:0/i-18:0); Coenzyme A; Cytidine monophosphate; Cytidine triphosphate; Dihydroxyacetone phosphate; Glycerol 3-phosphate; Hydrogen Ion; Isotetradecanoyl-CoA; LPA(a-13:0/0:0); NAD; NADH; PA(a-13:0/i-14:0); PG(a-13:0/i-14:0); PGP(a-13:0/i-14:0); Phosphate; Pyrophosphate; Water

Summary:
Cardiolipin (CL) is an important component of the inner mitochondrial membrane where it constitutes about 20% of the total lipid composition. It is essential for the optimal function of numerous enzymes that are involved in mitochondrial energy metabolism. (Wikipedia) Cardiolipin biosynthesis occurs mainly in the mitochondria, but there also exists an alternative synthesis route for CDP-diacylglycerol that takes place in the endoplasmic reticulum. This second route may supplement this pathway. All membrane-localized enzymes are coloured dark green in the image. First, dihydroxyacetone phosphate (or glycerone phosphate) from glycolysis is used by the cytosolic enzyme glycerol-3-phosphate dehydrogenase [NAD(+)] to synthesize sn-glycerol 3-phosphate. Second, the mitochondrial outer membrane enzyme glycerol-3-phosphate acyltransferase esterifies an acyl-group to the sn-1 position of sn-glycerol 3-phosphate to form 1-acyl-sn-glycerol 3-phosphate (lysophosphatidic acid or LPA). Third, the enzyme 1-acyl-sn-glycerol-3-phosphate acyltransferase converts LPA into phosphatidic acid (PA or 1,2-diacyl-sn-glycerol 3-phosphate) by esterifying an acyl-group to the sn-2 position of the glycerol backbone. PA is then transferred to the inner mitochondrial membrane to continue cardiolipin synthesis. Fourth, magnesium-dependent phosphatidate cytidylyltransferase catalyzes the conversion of PA into CDP-diacylglycerol. Fifth, CDP-diacylglycerol--glycerol-3-phosphate 3-phosphatidyltransferase synthesizes phosphatidylglycerophosphate (PGP). Sixth, phosphatidylglycerophosphatase and protein-tyrosine phosphatase dephosphorylates PGP to form phosphatidylglycerol (PG). Last, cardiolipin synthase catalyzes the synthesis of cardiolipin by transferring a phosphatidyl group from a second CDP-diacylglycerol to PG. It requires a divalent metal cation cofactor. Newly synthesized cardiolipins undergo remodeling, a process carried out by the enzyme tafazzin. A mutated tafazzin gene disrupts this post-synthetic remodeling and causes Barth syndrome (BTHS), an X-linked human disease (PMID: 16973164). BTHS patients seem to lack acyl specificity and consequently, many potential cardiolipin species can exist (PMID: 16226238).

References:
PMID 16678169, PMID 21173190, PMID 22409430, PMID 18238778, PMID 16460752, PMID 24549054, PMID 7772607, PMID 14702039, PMID 17974005